gapfilled_cpd00002_c0 (C-CoMP-STC/GEM-mit1002): Glycolysis / Gluconeogenesis
Organism: an organism or community that the file does not name
23 reactions and 27 genes.
The model file names no subsystems; reactions are grouped by the subsystem or pathway that their identifiers have in BiGG, VMH, KEGG or MetaCyc, so a group may be only a fragment of its pathway.

reaction | equation | compartment | EC | gene rule | PMID
rxn00247_c0: ATP:oxaloacetate carboxy-lyase (transphosphorylating;phosphoenolpyruvate-forming) | ATP + Oxaloacetate => ADP + CO2 + Phosphoenolpyruvate | cytosol | 4.1.1.49 | 3851 | -
rxn00459_c0: 2-phospho-D-glycerate hydro-lyase (phosphoenolpyruvate-forming) | 2-Phospho-D-glycerate <=> H2O + Phosphoenolpyruvate | cytosol | 4.2.1.11 | 927 | -
rxn00305_c0: GTP:oxaloacetate carboxy-lyase (adding GTP;phosphoenolpyruvate-forming) | Oxaloacetate + GTP <=> CO2 + GDP + Phosphoenolpyruvate | cytosol | 4.1.1.32 | - | -
rxn02380_c0: beta-D-Glucose 6-phosphate ketol-isomerase | beta-D-Glucose 6-phosphate <=> D-fructose-6-phosphate | cytosol | 5.3.1.9 | 2977 | -
rxn00499_c0: (S)-Lactate:NAD+ oxidoreductase | NAD + L-Lactate <=> NADH + Pyruvate + H+ | cytosol | 1.1.1.27 | 3189 or 3602 or 3221 | -
rxn00148_c0: ATP:pyruvate 2-O-phosphotransferase | ATP + Pyruvate => ADP + Phosphoenolpyruvate + H+ | cytosol | 2.7.1.40 | 2326 | -
rxn00011_c0: pyruvate:thiamin diphosphate acetaldehydetransferase (decarboxylating) | Pyruvate + TPP + H+ => CO2 + 2-Hydroxyethyl-ThPP | cytosol | 1.2.4.1, 2.2.1.6, 4.1.1.1 | (488 and 487) or 2900 | -
rxn02342_c0: 2-(alpha-Hydroxyethyl)thiamine diphosphate:lipoamide | Lipoamide + 2-Hydroxyethyl-ThPP <=> TPP + S-Acetyldihydrolipoamide | cytosol | 1.2.4.1 | 2900 | -
rxn01871_c0: acetyl-CoA:enzyme N6-(dihydrolipoyl)lysine S-acetyltransferase | Acetyl-CoA + Dihydrolipoamide <=> CoA + S-Acetyldihydrolipoamide | cytosol | 2.3.1.12 | 2899 | -
rxn13974_c0: pyruvate:ferredoxin 2-oxidoreductase (CoA-acetylating) | CO2 + Acetyl-CoA + H+ + 2 Reducedferredoxin <=> CoA + Pyruvate + 2 Oxidizedferredoxin | cytosol | 1.2.7.-, 1.2.7.1 | - | -
rxn01106_c0: 2-Phospho-D-glycerate 2,3-phosphomutase | 2-Phospho-D-glycerate <=> 3-Phosphoglycerate | cytosol | 5.4.2.1, 5.4.2.11, 5.4.2.12 | 360 | -
rxn01100_c0: ATP:3-phospho-D-glycerate 1-phosphotransferase | ATP + 3-Phosphoglycerate <=> ADP + 1,3-Bisphospho-D-glycerate | cytosol | 2.7.2.3 | 841 | -
rxn00781_c0: D-Glyceraldehyde-3-phosphate:NAD+ oxidoreductase(phosphorylating) | NAD + Phosphate + Glyceraldehyde3-phosphate <=> NADH + H+ + 1,3-Bisphospho-D-glycerate | cytosol | 1.2.1.12, 1.2.1.59 | 2318 | -
rxn00782_c0: D-Glyceraldehyde-3-phosphate:NADP+ oxidoreductase(phosphorylating) | NADPH + H+ + 1,3-Bisphospho-D-glycerate => NADP + Phosphate + Glyceraldehyde3-phosphate | cytosol | 1.2.1.13, 1.2.1.59 | 2311 | -
rxn00747_c0: D-glyceraldehyde-3-phosphate aldose-ketose-isomerase | Glyceraldehyde3-phosphate <=> Glycerone-phosphate | cytosol | 5.3.1.1 | 1791 | -
rxn00779_c0: D-glyceraldehyde 3-phosphate:NADP+ oxidoreductase | H2O + NADP + Glyceraldehyde3-phosphate <=> NADPH + 2 H+ + 3-Phosphoglycerate | cytosol | 1.2.1.9 | - | -
rxn00543_c0: Ethanol:NAD+ oxidoreductase | NAD + Ethanol <=> NADH + H+ + Acetaldehyde | cytosol | 1.1.1.1, 1.1.1.71 | 616 or 1394 or 3149 or 358 or 1446 | -
rxn00506_c0: Acetaldehyde:NAD+ oxidoreductase | H2O + NAD + Acetaldehyde => NADH + Acetate + 2 H+ | cytosol | 1.2.1.3, 1.2.1.5 | 517 or 3212 | -
rxn00175_c0: Acetate:CoA ligase (AMP-forming) | ATP + CoA + Acetate => PPi + AMP + Acetyl-CoA + H+ | cytosol | 6.2.1.1 | 3404 | -
rxn00507_c0: Acetaldehyde:NADP+ oxidoreductase | H2O + NADP + Acetaldehyde <=> NADPH + Acetate + 2 H+ | cytosol | 1.2.1.3, 1.2.1.4, 1.2.1.5 | 2377 | -
rxn00536_c0: Ethanol:NADP+ oxidoreductase | NADP + Ethanol <=> NADPH + H+ + Acetaldehyde | cytosol | 1.1.1.2, 1.1.1.71 | - | -
rxn00704_c0: alpha-D-Glucose 1-phosphate 1,6-phosphomutase | Glucose-1-phosphate <=> D-glucose-6-phosphate | cytosol | 5.4.2.2, 5.4.2.5 | 1472 | -
rxn01171_c0: D-glucose 1-epimerase | D-Glucose <=> beta-D-Glucose | cytosol | 5.1.3.3 | 180 | -

Genes: 3851, 2900, 2326, 2318, 517, 3212, 2977, 3189, 3602, 3221, 1791, 2899, 841, 360, 616, 1394, 3149, 358, 1446, 488, 487, 927, 3404, 2311, 1472, 2377, 180